AGORA2 Escherichia coli Nissle 1917: Tryptophan metabolism
Organism: Escherichia coli Nissle 1917
18 reactions and 29 genes.

1. 5-Hydroxy-L-Tryptophan Decarboxy-Lyase (5HLTDL), EC 4.1.1.28
   5-hydroxy-L-tryptophan + H+ => CO2 + Serotonin  (cytosol)
   Genes: ECOLIN_RS22835 or WP_001005579.1

2. 5-Hydroxykynurenamine Decarboxy-Lyase (5HXKYNDCL), EC 4.1.1.28
   5-hydroxykynurenine + H+ => 5-Hydroxykynurenamine + CO2  (cytosol)
   Genes: ECOLIN_RS22835 or WP_001005579.1

3. Acetyl Coenzyme A C-Acetyltransferase (ACACT1r), EC 2.3.1.9
   2 Acetyl-CoA <=> Acetoacetyl-CoA + CoA  (cytosol)
   Genes: (WP_000438745.1 or ECOLIN_RS13555 or WP_000531944.1 or ECOLIN_RS22165) or (ECOLIN_RS13555 or ECOLIN_RS12985 or ECOLIN_RS15960 or ECOLIN_RS22165 or WP_000656011.1 or WP_000786563.1)

4. anthranilate synthase (ANS), EC 4.1.3.27
   chorismate + L-glutamine => anthranilate + L-glutamate + H+ + Pyruvate  (cytosol)
   Genes: 316435.3.1305_1.peg or 316435.3.4200_2_5.peg or 316435.3.4201_1.peg

5. anthranilate phosphoribosyltransferase (ANPRT), EC 2.4.2.18
   anthranilate + 5-Phospho-alpha-D-ribose 1-diphosphate => Diphosphate + N-(5-Phospho-D-ribosyl)anthranilate  (cytosol)
   Genes: 316435.3.4200_2_5.peg

6. phosphoribosylanthranilate isomerase (PRAI), EC 5.3.1.24
   N-(5-Phospho-D-ribosyl)anthranilate <=> 1-(2-Carboxyphenylamino)-1-deoxy-D-ribulose 5-phosphate  (cytosol)
   Genes: 316435.3.4199_9_6.peg

7. indole-3-glycerol-phosphate synthase (IGPS), EC 4.1.1.48
   1-(2-Carboxyphenylamino)-1-deoxy-D-ribulose 5-phosphate + H+ => C-(3-Indolyl)-glycerol 3-phosphate + CO2 + H2O  (cytosol)
   Genes: 316435.3.4199_9_6.peg

8. tryptophan synthase (indoleglycerol phosphate) (TRPS1), EC 4.2.1.20
   C-(3-Indolyl)-glycerol 3-phosphate + L-serine => Glyceraldehyde 3-phosphate + H2O + L-tryptophan  (cytosol)
   Genes: 316435.3.4197_10.peg or 316435.3.4198_11.peg

9. (1S,2R)-1-C-(indol-3-yl)glycerol 3-phosphate (TRPS3r), EC 4.2.1.20
   C-(3-Indolyl)-glycerol 3-phosphate <=> Glyceraldehyde 3-phosphate + Indole  (cytosol)
   Genes: (ECOLIN_RS07600 and ECOLIN_RS07595) or ECOLIN_RS02275

10. tryptophan synthase (indole) (TRPS2), EC 4.2.1.122, 4.2.1.20
   Indole + L-serine => H2O + L-tryptophan  (cytosol)
   Genes: (ECOLIN_RS07600 and ECOLIN_RS07595) or ECOLIN_RS02275

11. L-Tryptophan Decarboxy-Lyase (LTDCL), EC 4.1.1.28
   H+ + L-tryptophan => CO2 + Tryptamine  (cytosol)
   Genes: WP_001005579.1 or ECOLIN_RS22835

12. Tryptophan 2-monooxygenase (L_TRPCOO), EC 1.13.12.3
   O2 + L-tryptophan => CO2 + H2O + Indole-3-acetamide  (cytosol)

13. Tryptophanase (L-tryptophan) irreversible (TRPAS2i)
   H2O + L-tryptophan => Indole + Ammonium + Pyruvate  (cytosol)

14. anthranilate synthase 2 (ANS2), EC 4.1.3.27
   chorismate + Ammonium => anthranilate + H2O + H+ + Pyruvate  (cytosol)
   Genes: (ECOLIN_RS07615 and ECOLIN_RS07610) or (WP_000052186.1 or ECOLIN_RS02150)

15. 5-(2-Formylethyl)-4,6-dihydroxypicolinate: NADP+ Oxidoreductase (FEDHPNTOR)
   5-(beta-Formylethyl)-4,6-dihydroxypicolinate + H2O + NADP+ <=> 5-(beta-Carboxyethyl)-4,6-dihydroxypicolinate + 2 H+ + NADPH  (cytosol)
   Genes: WP_000799949.1 or WP_001289179.1 or ECOLIN_RS19645

16. 5-(2-Formylethyl)-4,6-dihydroxypicolinate: NAD+ Oxidoreductase (FEDHPOR)
   5-(beta-Formylethyl)-4,6-dihydroxypicolinate + H2O + NAD+ <=> 5-(beta-Carboxyethyl)-4,6-dihydroxypicolinate + 2 H+ + NADH  (cytosol)
   Genes: WP_000799949.1 or WP_001289179.1 or ECOLIN_RS19645

17. Catalase (HMR_4227), EC 1.11.1.6
   2 3-hydroxyanthranilate + 4 O2 => Cinnavalininate + 2 Hydrogen peroxide + 4 H+ + 2 superoxide  (cytosol)
   Genes: ECOLIN_RS09660 or ECOLIN_RS22765

18. Picolinic Acid Decarboxylase (PCLAD), EC 4.1.1.45
   cis,cis-2-amino-3-(3-oxoprop-1-enyl)but-2-enedioate + H+ => 2-aminomuconate 6-semialdehyde(1-) + CO2  (cytosol)
   Genes: WP_001304925.1